L-tryptophan degradation VI (via tryptamine) in an organism or community that the file does not name
Subsystem of PC (cumbof/muODE), a genome-scale metabolic model of an organism or community that the file does not name. It holds 18 reactions and 1 gene.

1. Tryptamine:oxygen oxidoreductase(deaminating)(flavin-containing), EC 1.4.3.4
   H2O + O2 + Tryptamine => NH3 + H2O2 + Indoleacetaldehyde  (cytosol)
   Genes: CP102288_1_1586

2. Tyramine:oxygen oxidoreductase(deaminating)(flavin-containing), EC 1.4.3.4
   H2O + O2 + Tyramine => NH3 + H2O2 + 4-Hydroxyphenylacetaldehyde  (cytosol)
   Genes: CP102288_1_1586

3. Aminoacetone:oxygen oxidoreductase(deaminating)(flavin-containing), EC 1.4.3.4
   H2O + O2 + Aminoacetone => NH3 + H2O2 + 2-Oxopropanal  (cytosol)
   Genes: CP102288_1_1586

4. 4-[(1R)-2-Amino-1-hydroxyethyl]-1,2-benzenediol:oxygen oxidoreductase(deaminating)(flavin-containing), EC 1.4.3.4
   H2O + O2 + Arterenol => NH3 + H2O2 + 3,4-Dihydroxymandelaldehyde  (cytosol)
   Genes: CP102288_1_1586

5. Phenethylamine:oxygen oxidoreductase (deaminating), EC 1.4.3.4
   H2O + O2 + Phenethylamine => NH3 + H2O2 + alpha-Tolualdehyde  (cytosol)
   Genes: CP102288_1_1586

6. 5-Hydroxytryptamine:oxygen oxidoreductase(deaminating)(flavin-containing), EC 1.4.3.4
   H2O + O2 + Serotonin => NH3 + H2O2 + 5-Hydroxyindoleacetaldehyde  (cytosol)
   Genes: CP102288_1_1586

7. 4-[(1R)-1-Hydroxy-2-(methylamino)ethyl]-1,2-benzenediol:oxygen oxidoreductase(deaminating)(flavin-containing), EC 1.4.3.4
   H2O + O2 + L-Adrenaline => H2O2 + 3,4-Dihydroxymandelaldehyde + Methanamine  (cytosol)
   Genes: CP102288_1_1586

8. N-Acetylputrescine:oxygen oxidoreductase(deaminating)(flavin-containing), EC 1.4.3.4
   H2O + O2 + N-Acetylputrescine => NH3 + H2O2 + N4-Acetylaminobutanal  (cytosol)
   Genes: CP102288_1_1586

9. 4-(2-Aminoethyl)-1,2-benzenediol:oxygen oxidoreductase(deaminating)(flavin-containing), EC 1.4.3.4
   H2O + O2 + Dopamine => NH3 + H2O2 + Protocatechuatealdehyde  (cytosol)
   Genes: CP102288_1_1586

10. N-Methylhistamine:oxygen oxidoreductase (deaminating) (copper-containing), EC 1.4.3.4
   H2O + O2 + 3-Methylhistamine => NH3 + H2O2 + Methylimidazoleacetaldehyde  (cytosol)
   Genes: CP102288_1_1586

11. 3-Methoxytyramine:oxygen oxidoreductase (deaminating) (copper-containing), EC 1.4.3.4
   H2O + O2 + 3-Methoxytyramine => NH3 + H2O2 + 3-Methoxy-4-hydroxyphenylacetaldehyde  (cytosol)
   Genes: CP102288_1_1586

12. L-Normetanephrine:oxygen oxidoreductase (deaminating) (copper-containing), EC 1.4.3.4
   H2O + O2 + L-Normetanephrine => NH3 + H2O2 + 3-Methoxy-4-hydroxyphenylglycolaldehyde  (cytosol)
   Genes: CP102288_1_1586

13. L-Metanephrine:oxygen oxidoreductase (deaminating) (flavin-containing), EC 1.4.3.4
   H2O + O2 + L-Metanephrine => H2O2 + Methanamine + 3-Methoxy-4-hydroxyphenylglycolaldehyde  (cytosol)
   Genes: CP102288_1_1586

14. 3-Hydroxykynurenamine:oxygen oxidoreductase(deaminating)(flavin-containing), EC 1.4.3.4
   O2 + 3-Hydroxykynurenamine => NH3 + H2O2 + Quinoline-4,8-diol  (cytosol)
   Genes: CP102288_1_1586

15. 5-Hydroxykynurenamine:oxygen oxidoreductase(deaminating)(flavin-containing), EC 1.4.3.4
   O2 + 5-Hydroxykynurenamine => NH3 + H2O2 + Quinoline-4,6-diol  (cytosol)
   Genes: CP102288_1_1586

16. didemethylcitalopram:oxygen oxidoreductase(deaminating)(flavin-containing), EC 1.4.3.4
   H2O + O2 + Didemethylcitalopram => NH3 + H2O2 + Citalopram aldehyde  (cytosol)
   Genes: CP102288_1_1586

17. Citalopram:oxygen oxidoreductase(deaminating)(flavin-containing), EC 1.4.3.4
   H2O + O2 + Citalopram => H2O2 + Citalopram aldehyde + (CH3)2NH  (cytosol)
   Genes: CP102288_1_1586

18. Demethylcitalopram:oxygen oxidoreductase(deaminating)(flavin-containing), EC 1.4.3.4
   H2O + O2 + Demethylcitalopram => H2O2 + Methanamine + Citalopram aldehyde  (cytosol)
   Genes: CP102288_1_1586